Arginine and proline metabolism in Moraxella catarrhalis
Subsystem of 480.345 (emmamglass/Bacterial_Pathogens_GENRE_Database), a genome-scale metabolic model of Moraxella catarrhalis. It holds 23 reactions and 16 genes.
The model file names no subsystems; reactions are grouped by the subsystem or pathway that their identifiers have in BiGG, VMH, KEGG or MetaCyc, so a group may be only a fragment of its pathway.
The model names genes by KEGG entries, such as sld:T261_0279. These are probably homologs, not this organism's own genes.

- N4-Acetylaminobutanal + H2O + NAD <=> 4-Acetamidobutanoate + NADH + 2 H+ in the cytosol. N4-Acetylaminobutanal:NAD+ oxidoreductase (EC 1.2.1.3), encoded by sld:T261_0279.
- 4-Aminobutanal + H2O + NADP <=> GABA + NADPH + 2 H+ in the cytosol. 4-Aminobutyraldehyde:NAD+ oxidoreductase (EC 1.2.1.3), encoded by sld:T261_0279.
- H2O + NAD + 4-Aminobutanal <=> NADH + 2 H+ + GABA in the cytosol. 1-pyrroline dehydrogenase (EC 1.2.1.-, 1.2.1.19, 1.2.1.3), encoded by sld:T261_0279.
- L-Arginine + H2O <=> Ornithine + Urea in the cytosol. ARGINASE-RXN (EC 3.5.3.1), encoded by mct:MCR_1882.
- Ornithine + H+ => Putrescine + CO2 in the cytosol. Ornithine Decarboxylase (EC 4.1.1.17), encoded by mct:MCR_0011.
- NADPH + H+ + Putrescine + L-Aspartate4-semialdehyde <=> (2S)-2-amino-5-[(3-aminopropyl)amino]pentanoate + H2O + NADP in the cytosol. Carboxyspermidine:Nadp+ Oxidoreductase (EC 1.5.1.-, 1.5.1.43), encoded by pin:Ping_2289.
- H+ + (2S)-2-amino-5-[(3-aminopropyl)amino]pentanoate => CO2 + Spermidine in the cytosol. carboxyspermidine carboxy-lyase (spermidine-forming) (EC 4.1.1.-, 4.1.1.96), encoded by mcat:MC25239_00906.
- Ornithine + Carbamoylphosphate => Citrulline + Phosphate + H+ in the cytosol. Carbamoyl-phosphate:L-ornithine carbamoyltransferase (EC 2.1.3.3), encoded by mct:MCR_0861.
- 2-Oxoglutarate + Ornithine <=> L-Glutamate + L-Glutamate5-semialdehyde in the cytosol. L-Ornithine:2-oxo-acid aminotransferase (EC 2.6.1.13), encoded by mcs:DR90_97.
- Acetyl-CoA + L-Glutamate => N-Acetyl-L-glutamate + CoA + H+ in the cytosol. Amino-Acid N-Acetyltransferase (EC 2.3.1.1), encoded by mct:MCR_0115 or cmb:CSW64_07230.
- ATP + N-Acetyl-L-glutamate <=> ADP + n-acetylglutamyl-phosphate in the cytosol. ACETYLGLUTKIN-RXN (EC 2.7.2.8), encoded by mcat:MC25239_01232.
- n-acetylglutamyl-phosphate + NADPH + H+ <=> NADP + Phosphate + 2-Acetamido-5-oxopentanoate in the cytosol. N-Acetyl-G-Glutamyl-Phosphate Reductase, Irreversible, Mitochondrial (EC 1.2.1.38), encoded by azi:AzCIB_0934.
- N-Acetylornithine + 2-Oxoglutarate <=> 2-Acetamido-5-oxopentanoate + L-Glutamate in the cytosol. 2-N-acetyl-L-ornithine:2-oxoglutarate 5-aminotransferase (EC 2.6.1.11), encoded by mboi:DQF64_06755.
- L-Glutamate5-semialdehyde + H2O + NAD <=> NADH + L-Glutamate + 2 H+ in the cytosol. L-Glutamate 5-semialdehyde:NAD+ oxidoreductase (EC 1.2.1.88, 1.5.1.12), encoded by mct:MCR_0915.
- L-Proline + A <=> 1-Pyrroline-5-carboxylate + AH2 in the cytosol. L-proline:(acceptor) oxidoreductase (EC 1.5.99.8), encoded by mct:MCR_0915.
- NADP + L-Proline <=> NADPH + 2 H+ + 1-Pyrroline-5-carboxylate in the cytosol. 1-pyrroline-5-carboxylate reductase (EC 1.5.1.2), encoded by mcat:MC25239_01541.
- NAD + L-Proline <=> NADH + 2 H+ + 1-Pyrroline-5-carboxylate in the cytosol. 1-pyrroline-5-carboxylate reductase (EC 1.5.1.2), encoded by mcat:MC25239_01541.
- 4-Hydroxy-L-glutamate + NADH + 2 H+ <=> L-4-Hydroxyglutamatesemialdehyde + H2O + NAD in the cytosol. L-erythro-4-Hydroxyglutamate:NAD+ oxidoreductase (EC 1.5.1.12, 1.5.99.8), encoded by mct:MCR_0915.
- L-Aspartate4-semialdehyde + NADPH + H+ + 1,3-Propanediamine <=> (2S)-2-amino-4-[(3-aminopropyl)amino]butanoate + H2O + NADP in the cytosol. Carboxynorspermidine:Nadp+ Oxidoreductase (EC 1.5.1.-, 1.5.1.43), encoded by pin:Ping_2289.
- H+ + (2S)-2-amino-4-[(3-aminopropyl)amino]butanoate => Bis(3-aminopropyl)amine + CO2 in the cytosol. carboxynorspermidine carboxy-lyase (norspermidine-forming) (EC 4.1.1.-, 4.1.1.96), encoded by mcat:MC25239_00906.
- 4-Guanidinobutanamide + H2O => 4-Guanidinobutanoate + NH3 in the cytosol. 4-Guanidinobutanamide amidohydrolase (EC 3.5.1.4), encoded by vei:Veis_0353 or lagg:B0E33_10030.
- trans-4-Hydroxy-L-proline + NAD <=> NADH + 2 H+ + 3-Hydroxy-L-1-pyrroline-5-carboxylate in the cytosol. HPROa (EC 1.5.1.2), encoded by mcat:MC25239_01541.
- NADP + trans-4-Hydroxy-L-proline <=> NADPH + 2 H+ + 3-Hydroxy-L-1-pyrroline-5-carboxylate in the cytosol. L-hydroxyproline dehydrogenase (NADP) (EC 1.5.1.2), encoded by mcat:MC25239_01541.

Genes: sld:T261_0279, mct:MCR_1882, mct:MCR_0115, cmb:CSW64_07230, mct:MCR_0011, mct:MCR_0915, pin:Ping_2289, vei:Veis_0353, lagg:B0E33_10030, mboi:DQF64_06755, mct:MCR_0861, mcs:DR90_97, mcat:MC25239_01541, mcat:MC25239_00906, azi:AzCIB_0934, mcat:MC25239_01232